# Sulfur Metabolism (Propanesulfonate) (PW456722)

Organism: Escherichia coli E24377A
Category: Metabolic
Propagated by homology from PW000924

## Description
The sulfur metabolism pathway starts in three possible ways. The first is the uptake of sulfate through an active transport reaction via a sulfate transport system containing an ATP-binding protein which hydrolyses ATP. Sulfate is converted by the sulfate adenylyltransferase enzymatic complex to adenosine phosphosulfate through the addition of adenine from a molecule of ATP, along with one phosphate group. Adenosine phosphosulfate is further converted to phoaphoadenosine phosphosulfate through an ATP hydrolysis and dehydrogenation reaction by the adenylyl-sulfate kinase. Phoaphoadenosine phosphosulfate is finally dehydrogenated and converted to sulfite by phosphoadenosine phosphosulfate reductase. This reaction requires magnesium, and adenosine 3',5'-diphosphate is the bi-product. A thioredoxin is also oxidized. Sulfite can also be produced from the dehydrogenation of cyanide along with the conversion of thiosulfate to thiocyanate by the thiosulfate sulfurtransferase enzymatic complex. Sulfite next undergoes a series of reactions that lead to the production of pyruvic acid, which is a precursor for pathways such as gluconeogenesis. The first reaction in this series is the conversion of sulfite to hydrogen sulfide through hygrogenation and the deoxygenation of sulfite to form a water molecule. The reaction is catalyzed by the sulfite reductase [NADPH] flavoprotein alpha and beta components. Siroheme, 4Fe-4S, flavin mononucleotide, and FAD function as cofactors or prosthetic groups. Hydrogen sulfide next undergoes dehydrogenation in a reversible reaction to form L-Cysteine and acetic acid, via the cysteine synthase complex and the coenzyme pyridoxal 5'-phosphate. L-Cysteine is dehydrogenated and converted to 2-aminoacrylic acid (a bronsted acid) and hydrogen sulfide(which may be reused) by a larger enzymatic complex composed of cysteine synthase A/B, protein malY, cystathionine-β-lyase, and tryptophanase, along with the coenzyme pyridoxal 5'-phosphate. 2-aminoacrylic acid isomerizes to 2-iminopropanoate, which along with a water molecule and a hydrogen ion is lastly converted to pyruvic acid and ammonium in a spontaneous fashion. The second possible initial starting point for sulfur metabolism is the import of taurine(an alternate sulfur source) into the cytoplasm via the taurine ABC transporter complex. Taurine, oxoglutaric acid, and oxygen are converted to sulfite by the alpha-ketoglutarate-dependent taurine dioxygenase. Carbon dioxide, succinic acid, and aminoacetaldehyde are bi-products of this reaction. Sulfite next enters pyruvic acid synthesis as already described. The third variant of sulfur metabolism starts with the import of an alkyl sulfate, in this case 1-butanesulfonate, into the cytoplasm via an aliphatic sulfonate ABC transporter complex which hydrolyses ATP. 1-butanesulfonate is dehydrogenated and along with oxygen is converted to sulfite and betaine aldehyde by the FMNH2-dependent alkanesulfonate monooxygenase enzyme. Water and flavin mononucleotide(which is used in a subsequent reaction as a prosthetic group) are also produced. Sulfite is next converted to pyruvic acid by the process already described.